KBase model GCF_001021045.1: Transport, extracellular
Organism: Corynebacterium testudinoris
4 reactions and 3 genes.
The model file names no subsystems; reactions are grouped by the subsystem or pathway that their identifiers have in BiGG, VMH, KEGG or MetaCyc, so a group may be only a fragment of its pathway.

reaction | equation | compartment | EC | gene rule | PMID
rxn05221_c0: Na+/Proline-L symporter | L-Proline [extracellular space] + Na+ [extracellular space] <-> L-Proline [cytosol] + Na+ [cytosol] | several | - | CTEST_RS05065 | -
rxn05602_c0: L-lactate reversible transport via proton symport | H+ [extracellular space] + L-Lactate [extracellular space] <-> H+ [cytosol] + L-Lactate [cytosol] | several | - | CTEST_RS00455 | -
rxn05313_c0: phosphate transport in/out via three Na+ symporter | Phosphate [extracellular space] + 3 Na+ [extracellular space] <-> Phosphate [cytosol] + 3 Na+ [cytosol] | several | 2.A.58.-.- | CTEST_RS11735 | -
rxn05514_c0: calcium transport in/out via proton antiporter | Ca2+ [extracellular space] + H+ [cytosol] -> Ca2+ [cytosol] + H+ [extracellular space] | several | 2.A.19.-.- | - | -

Genes: CTEST_RS05065, CTEST_RS00455, CTEST_RS11735